# Metabolic pathways - Bacillus velezensis CAU B946 (part 6 of 8)
KEGG pathway baq01100
Organism: Bacillus velezensis CAU B946 (Prokaryotes > Bacteria > Bacilli > Bacillus)
Genes are placed on KEGG's reference pathway by orthology. The organism may not use every step.

Further reactions
* L-erythro-4-Hydroxyglutamate <=> L-1-Pyrroline-3-hydroxy-5-carboxylate. L-1-Pyrroline-3-hydroxy-5-carboxylate + NAD+ + 2 H2O <=> L-erythro-4-Hydroxyglutamate + NADH + H+ (R04444, EC 1.2.1.88). Catalysed by 1-pyrroline-5-carboxylate dehydrogenase: rocA1, rocA3.
* L-erythro-4-Hydroxyglutamate <=> L-1-Pyrroline-3-hydroxy-5-carboxylate. L-1-Pyrroline-3-hydroxy-5-carboxylate + NADP+ + 2 H2O <=> L-erythro-4-Hydroxyglutamate + NADPH + H+ (R04445, EC 1.2.1.88). Catalysed by 1-pyrroline-5-carboxylate dehydrogenase: rocA1, rocA3.
* L-erythro-4-Hydroxyglutamate <=> L-4-Hydroxyglutamate semialdehyde. L-erythro-4-Hydroxyglutamate + NADH + H+ <=> L-4-Hydroxyglutamate semialdehyde + NAD+ + H2O (R05051, EC 1.2.1.88). Catalysed by 1-pyrroline-5-carboxylate dehydrogenase: rocA1, rocA3.
* (4R)-4-Hydroxy-2-oxoglutarate <=> L-erythro-4-Hydroxyglutamate. D-Aspartate + (4R)-4-Hydroxy-2-oxoglutarate <=> Oxaloacetate + L-erythro-4-Hydroxyglutamate (R05053, EC 2.6.1.21). Catalysed by D-alanine transaminase: dat (BACAU_0949).
* Glyoxylate <=> Glycolate. Glycolate + Acceptor <=> Glyoxylate + Reduced acceptor (R00476, EC 1.1.99.14). Catalysed by glycolate dehydrogenase FAD-linked subunit: glcD; glycolate dehydrogenase iron-sulfur subunit: glcF.
* Pyridoxine <=> Pyridoxine phosphate. ATP + Pyridoxine <=> ADP + Pyridoxine phosphate (R01909, EC 2.7.1.35). Catalysed by pyridoxine kinase: thiD (BACAU_3550).
* Glycine <=> L-2-Amino-3-oxobutanoic acid. Acetyl-CoA + Glycine <=> CoA + L-2-Amino-3-oxobutanoic acid (R00371, EC 2.3.1.29). Catalysed by glycine C-acetyltransferase: kbl (BACAU_1656).
* L-Threonine <=> L-2-Amino-3-oxobutanoic acid. L-Threonine + NAD+ <=> L-2-Amino-3-oxobutanoic acid + NADH + H+ (R01465, EC 1.1.1.103). Catalysed by threonine 3-dehydrogenase: tdh1 (BACAU_1654).
* Acetate <=> Acetyl adenylate. ATP + Acetate <=> Diphosphate + Acetyl adenylate (R00316, EC 6.2.1.1). Catalysed by acetyl-CoA synthetase: acsA1, acsA3.
* Acetyl adenylate <=> Acetyl-CoA. Acetyl adenylate + CoA <=> AMP + Acetyl-CoA (R00236, EC 6.2.1.1). Catalysed by acetyl-CoA synthetase: acsA1, acsA3.
* Acetaldehyde <=> Acetate. Acetaldehyde + NAD+ + H2O <=> Acetate + NADH + H+ (R00710, EC 1.2.1.3). Catalysed by aldehyde dehydrogenase (NAD+): dhaS, ywdH, aldX2.
* Pyruvate <=> Acetyl phosphate. Pyruvate + Orthophosphate + Oxygen <=> Acetyl phosphate + Hydrogen peroxide + CO2 (R00207, EC 1.2.3.3). Catalysed by pyruvate oxidase: ydaP (BACAU_0392).
* Acetyl phosphate <=> Acetate. Acetyl phosphate + H2O <=> Acetate + Orthophosphate (R00317, EC 3.6.1.7). Catalysed by acylphosphatase: yflL (BACAU_0756).
* Pyruvate <=> Acetyl-CoA. Pyruvate + CoA + NAD+ <=> Acetyl-CoA + CO2 + NADH + H+ (R00209, EC 1.2.1.104). Catalysed by pyruvate dehydrogenase E1 component subunit alpha: pdhA (BACAU_1416); pyruvate dehydrogenase E1 component subunit beta: pdhB (BACAU_1417); dihydrolipoyl dehydrogenase: acoL, pdhD, dld; pyruvate dehydrogenase E2 component (dihydrolipoyllysine-residue acetyltransferase): acoC (BACAU_0808), pdhC (BACAU_1418).
* Pyruvate <=> (S)-Lactate. (S)-Lactate + NAD+ <=> Pyruvate + NADH + H+ (R00703, EC 1.1.1.27). Catalysed by L-lactate dehydrogenase: ldh (BACAU_0272).
* Pyruvate <=> L-Cysteine. L-Cysteine + H2O <=> Hydrogen sulfide + Pyruvate + Ammonia (R00782, EC 4.4.1.1, 4.4.1.13). Catalysed by cysteine-S-conjugate beta-lyase: yjcJ; cysteine-S-conjugate beta-lyase: patB; cystathionine gamma-lyase / homocysteine desulfhydrase: yrhB.
* L-Cystine <=> Thiocysteine. L-Cystine + H2O <=> Pyruvate + Ammonia + Thiocysteine (R02408, EC 4.4.1.1, 4.4.1.13). Catalysed by cysteine-S-conjugate beta-lyase: yjcJ; cysteine-S-conjugate beta-lyase: patB; cystathionine gamma-lyase / homocysteine desulfhydrase: yrhB.
* L-Cysteate <=> 3-Sulfopyruvate. L-Cysteate + 2-Oxoglutarate <=> 3-Sulfopyruvate + L-Glutamate (R02433, EC 2.6.1.1). Catalysed by aspartate aminotransferase: aspB; aspartate aminotransferase: yhdR.
* Pyruvate <=> D-Alanine. D-Alanine + 2-Oxoglutarate <=> Pyruvate + D-Glutamate (R01148, EC 2.6.1.21). Catalysed by D-alanine transaminase: dat.
* D-Alanine <=> D-Alanyl-D-alanine. ATP + 2 D-Alanine <=> ADP + Orthophosphate + D-Alanyl-D-alanine (R01150, EC 6.3.2.4). Catalysed by D-alanine-D-alanine ligase: ddl (BACAU_0429).
* D-Alanine <=> O-D-Alanyl-poly(ribitol phosphate). ATP + D-Alanine + Poly(ribitol phosphate) <=> AMP + Diphosphate + O-D-Alanyl-poly(ribitol phosphate) (R02718, EC 6.1.1.13). Catalysed by D-alanine--poly(phosphoribitol) ligase subunit 1: dltA (BACAU_3592); D-alanine--poly(phosphoribitol) ligase subunit 2: dltC (BACAU_3594).
* Pyruvate <=> D-Alanine. D-Amino acid + Pyruvate <=> 2-Oxo acid + D-Alanine (R01344, EC 2.6.1.21). Catalysed by D-alanine transaminase: dat.
* L-Cysteine <=> D-Cysteine (R00903, EC 5.1.1.10). Catalysed by amino-acid racemase: racX.
* 3-Sulfinylpyruvate <=> 3-Sulfino-L-alanine. 3-Sulfino-L-alanine + 2-Oxoglutarate <=> 3-Sulfinylpyruvate + L-Glutamate (R02619, EC 2.6.1.1). Catalysed by aspartate aminotransferase: aspB; aspartate aminotransferase: yhdR.
* L-Cysteine + [Enzyme]-cysteine <=> [Enzyme]-S-sulfanylcysteine. [Enzyme]-cysteine + L-Cysteine <=> [Enzyme]-S-sulfanylcysteine + L-Alanine (R07460, EC 2.8.1.7). Catalysed by cysteine desulfurase: yrvO (BACAU_2477), nifS (BACAU_2509), nifZ (BACAU_2670).
* Taurine <=> Sulfoacetaldehyde. Taurine + Pyruvate <=> Sulfoacetaldehyde + L-Alanine (R05652, EC 2.6.1.77). Catalysed by taurine-pyruvate aminotransferase: yhxA (BACAU_0912).
* Mercaptopyruvate <=> L-Cysteine. L-Cysteine + 2-Oxoglutarate <=> Mercaptopyruvate + Glutamate (R00896, EC 2.6.1.1). Catalysed by aspartate aminotransferase: aspB; aspartate aminotransferase: yhdR.
* Phosphoenolpyruvate <=> Pyruvate. Nucleoside triphosphate + Pyruvate <=> NDP + Phosphoenolpyruvate (R02320, EC 2.7.1.40). Catalysed by pyruvate kinase: pyk.
* Oxaloacetate <=> L-Aspartate. L-Aspartate + H2O + Oxygen <=> Oxaloacetate + Ammonia + Hydrogen peroxide (R00357, EC 1.4.3.16). Catalysed by L-aspartate oxidase: nadB.
* 2-Oxoglutarate <=> Succinyl-CoA. 2-Oxoglutarate + CoA + NAD+ <=> Succinyl-CoA + CO2 + NADH + H+ (R08549, EC 1.2.1.105). Catalysed by 2-oxoglutarate dehydrogenase E1 component: sucA; dihydrolipoyl dehydrogenase: acoL, pdhD, dld; 2-oxoglutarate dehydrogenase E2 component (dihydrolipoamide succinyltransferase): odhB.
* D-Glutamate <=> D-Glutamine. D-Glutamine + H2O <=> D-Glutamate + Ammonia (R01579, EC 3.5.1.2). Catalysed by glutaminase: ybgJ, ylaM; phosphoribosylformylglycinamidine synthase subunit PurQ / glutaminase: purQ.
* L-Glutamine <=> D-Glutamine (R00579, EC 5.1.1.10). Catalysed by amino-acid racemase: racX.
* 2-Hydroxy-6-oxoocta-2,4,7-trienoate <=> 3-Vinylcatechol. 3-Vinylcatechol + Oxygen <=> 2-Hydroxy-6-oxoocta-2,4,7-trienoate (R05404, EC 1.13.11.2). Catalysed by catechol 2,3-dioxygenase: yfiE.
* (S)-Methylmalonate semialdehyde <=> Propanoyl-CoA. (S)-Methylmalonate semialdehyde + CoA + NAD+ <=> Propanoyl-CoA + CO2 + NADH + H+ (R00935, EC 1.2.1.27). Catalysed by malonate-semialdehyde dehydrogenase (acetylating) / methylmalonate-semialdehyde dehydrogenase: mmsA.
* (S)-Methylmalonate semialdehyde <=> Methylmalonate. (S)-Methylmalonate semialdehyde + NAD+ + H2O <=> Methylmalonate + NADH + H+ (R03869, EC 1.2.1.3). Catalysed by aldehyde dehydrogenase (NAD+): dhaS, ywdH, aldX2.
* (S)-Methylmalonate semialdehyde <=> L-3-Aminoisobutanoate. L-3-Aminoisobutanoate + 2-Oxoglutarate <=> (S)-Methylmalonate semialdehyde + L-Glutamate (R04188, EC 2.6.1.22). Catalysed by 4-aminobutyrate aminotransferase / (S)-3-amino-2-methylpropionate transaminase / 5-aminovalerate transaminase: gabT.
* 2-Methylpropanoyl-CoA <=> [Dihydrolipoyllysine-residue (2-methylpropanoyl)transferase] S-(2-methylpropanoyl)dihydrolipoyllysine. 2-Methylpropanoyl-CoA + Enzyme N6-(dihydrolipoyl)lysine <=> CoA + [Dihydrolipoyllysine-residue (2-methylpropanoyl)transferase] S-(2-methylpropanoyl)dihydrolipoyllysine (R02662, EC 2.3.1.168). Catalysed by 2-oxoisovalerate dehydrogenase E2 component (dihydrolipoyl transacylase): bkdB.
* D-Phenylalanine <=> Phenylpyruvate. D-Phenylalanine + 2-Oxoglutarate <=> Phenylpyruvate + D-Glutamate (R01582, EC 2.6.1.21). Catalysed by D-alanine transaminase: dat.
* 4-Hydroxyphenylacetate <=> 3,4-Dihydroxyphenylacetate. 4-Hydroxyphenylacetate + Oxygen + NADH + H+ <=> 3,4-Dihydroxyphenylacetate + NAD+ + H2O (R02698, EC 1.14.14.9). Catalysed by 4-hydroxyphenylacetate 3-monooxygenase: yoaI (BACAU_0205).
* 4-Hydroxy-3-methoxy-benzaldehyde <=> Vanillate. 4-Hydroxy-3-methoxy-benzaldehyde + NAD+ + H2O <=> Vanillate + NADH + H+ (R05699, EC 1.2.1.67). Catalysed by vanillin dehydrogenase: yfmT (BACAU_0727).
* Itaconate <=> Itaconyl-CoA. ATP + Itaconate + CoA <=> ADP + Orthophosphate + Itaconyl-CoA (R02404, EC 6.2.1.5). Catalysed by succinyl-CoA synthetase alpha subunit: sucD; succinyl-CoA synthetase beta subunit: sucC.
* Glycerone phosphate <=> Methylglyoxal. Glycerone phosphate <=> Methylglyoxal + Orthophosphate (R01016, EC 4.2.3.3). Catalysed by methylglyoxal synthase: mgsA (BACAU_2071).
* Glycerone phosphate <=> 2-Deoxy-5-keto-D-gluconic acid 6-phosphate. 2-Deoxy-5-keto-D-gluconic acid 6-phosphate <=> 3-Oxopropanoate + Glycerone phosphate (R05378, EC 4.1.2.29). Catalysed by 6-phospho-5-dehydro-2-deoxy-D-gluconate aldolase: fba (BACAU_3683).
* 2-Deoxy-5-keto-D-gluconic acid 6-phosphate <=> 2-Deoxy-5-keto-D-gluconic acid. 2-Deoxy-5-keto-D-gluconic acid + ATP <=> 2-Deoxy-5-keto-D-gluconic acid 6-phosphate + ADP (R05661, EC 2.7.1.92). Catalysed by 5-dehydro-2-deoxygluconokinase: iolC (BACAU_3690).
* D-Ribulose 5-phosphate <=> D-Ribulose. ATP + D-Ribulose <=> ADP + D-Ribulose 5-phosphate (R01526, EC 2.7.1.16). Catalysed by L-ribulokinase: araB (BACAU_2602).
* GTP <=> Guanosine 3'-diphosphate 5'-triphosphate. ATP + GTP <=> AMP + Guanosine 3'-diphosphate 5'-triphosphate (R00429, EC 2.7.6.5). Catalysed by GTP diphosphokinase / guanosine-3',5'-bis(diphosphate) 3'-diphosphatase: relA (BACAU_2486); GTP pyrophosphokinase: yjbM (BACAU_1122), ywaC (BACAU_3589).
* Guanosine 3',5'-bis(diphosphate) <=> GDP. Guanosine 3',5'-bis(diphosphate) + H2O <=> GDP + Diphosphate (R00336, EC 3.1.7.2). Catalysed by GTP diphosphokinase / guanosine-3',5'-bis(diphosphate) 3'-diphosphatase: relA.
* GDP <=> GTP. GTP + Pyruvate <=> GDP + Phosphoenolpyruvate (R00430, EC 2.7.1.40). Catalysed by pyruvate kinase: pyk.
* Guanine <=> GMP. GMP + Diphosphate <=> Guanine + 5-Phospho-alpha-D-ribose 1-diphosphate (R01229, EC 2.4.2.22, 2.4.2.8). Catalysed by hypoxanthine phosphoribosyltransferase: hprT (BACAU_0069); xanthine phosphoribosyltransferase: xpt (BACAU_2034).
* Xanthine <=> Xanthosine 5'-phosphate. Xanthosine 5'-phosphate + Diphosphate <=> Xanthine + 5-Phospho-alpha-D-ribose 1-diphosphate (R02142, EC 2.4.2.22, 2.4.2.8). Catalysed by hypoxanthine phosphoribosyltransferase: hprT; xanthine phosphoribosyltransferase: xpt.
* Xanthosine 5'-phosphate <=> Xanthosine. Xanthosine 5'-phosphate + H2O <=> Xanthosine + Orthophosphate (R02719, EC 3.1.3.5). Catalysed by 5'-nucleotidase: yhcR, yunD; 2',3'-cyclic-nucleotide 2'-phosphodiesterase / 3'-nucleotidase / 5'-nucleotidase: yfkN.
* Xanthosine <=> Xanthine. Xanthosine + Orthophosphate <=> Xanthine + alpha-D-Ribose 1-phosphate (R02297, EC 2.4.2.1). Catalysed by purine-nucleoside phosphorylase: punA; purine-nucleoside phosphorylase: deoD.
* dGTP <=> dGMP. dGTP + H2O <=> dGMP + Diphosphate (R01855, EC 3.6.1.-). Catalysed by XTP/dITP diphosphohydrolase: ysnA (BACAU_2559).
* Deoxyguanosine <=> dGMP. ATP + Deoxyguanosine <=> ADP + dGMP (R01967, EC 2.7.1.113). Catalysed by deoxyguanosine kinase: dgk (BACAU_0016).
* Deoxyguanosine <=> dGMP. dGMP + H2O <=> Deoxyguanosine + Orthophosphate (R01968, EC 3.1.3.5). Catalysed by 5'-nucleotidase: yhcR, yunD; 2',3'-cyclic-nucleotide 2'-phosphodiesterase / 3'-nucleotidase / 5'-nucleotidase: yfkN.
* Deoxyguanosine <=> Guanine. Deoxyguanosine + Orthophosphate <=> Guanine + 2-Deoxy-D-ribose 1-phosphate (R01969, EC 2.4.2.1). Catalysed by purine-nucleoside phosphorylase: punA; purine-nucleoside phosphorylase: deoD.
* Dihydrofolate <=> Folate. Dihydrofolate + NAD+ <=> Folate + NADH + H+ (R02235, EC 1.5.1.3). Catalysed by dihydrofolate reductase: dfrA.
* Folate <=> Tetrahydrofolate. Tetrahydrofolate + 2 NAD+ <=> Folate + 2 NADH + 2 H+ (R00937, EC 1.5.1.3). Catalysed by dihydrofolate reductase: dfrA.
* Tetrahydrofolate <=> 10-Formyltetrahydrofolate. 10-Formyltetrahydrofolate + H2O <=> Formate + Tetrahydrofolate (R00944, EC 3.5.1.10). Catalysed by formyltetrahydrofolate deformylase: purU (BACAU_1269).
* Folinic acid <=> 5,10-Methenyltetrahydrofolate. ATP + Folinic acid + H+ <=> ADP + Orthophosphate + 5,10-Methenyltetrahydrofolate (R02301, EC 6.3.3.2). Catalysed by 5-formyltetrahydrofolate cyclo-ligase: yqgN (BACAU_2334).
* Tetrahydrofolate <=> 10-Formyltetrahydrofolate. L-Methionyl-tRNA + 10-Formyltetrahydrofolate <=> Tetrahydrofolate + N-Formylmethionyl-tRNA (R03940, EC 2.1.2.9). Catalysed by methionyl-tRNA formyltransferase: fmt (BACAU_1527).
* Tetrahydrofolate <=> 5,10-Methenyltetrahydrofolate. 5'-Phosphoribosylglycinamide + 5,10-Methenyltetrahydrofolate + H2O <=> 5'-Phosphoribosyl-N-formylglycinamide + Tetrahydrofolate (R04326, EC 2.1.2.2). Catalysed by phosphoribosylglycinamide formyltransferase 1: purN.
* Folate <=> Tetrahydrofolate. Tetrahydrofolate + 2 NADP+ <=> Folate + 2 NADPH + 2 H+ (R00940, EC 1.5.1.3). Catalysed by dihydrofolate reductase: dfrA.
* Dihydrofolate <=> Folate. Dihydrofolate + NADP+ <=> Folate + NADPH + H+ (R02236, EC 1.5.1.3). Catalysed by dihydrofolate reductase: dfrA.
* Adenosine <=> Adenine. Adenosine + Orthophosphate <=> Adenine + alpha-D-Ribose 1-phosphate (R01561, EC 2.4.2.1). Catalysed by purine-nucleoside phosphorylase: punA; purine-nucleoside phosphorylase: deoD; purine-nucleoside/S-methyl-5'-thioadenosine phosphorylase / adenosine deaminase: ylmD.
* AMP <=> Adenine. AMP + Diphosphate <=> Adenine + 5-Phospho-alpha-D-ribose 1-diphosphate (R00190, EC 2.4.2.7). Catalysed by adenine phosphoribosyltransferase: apt (BACAU_2487).
* dATP <=> dADP. dATP + Pyruvate <=> dADP + Phosphoenolpyruvate (R01138, EC 2.7.1.40). Catalysed by pyruvate kinase: pyk.
* dADP <=> dAMP. ATP + dAMP <=> ADP + dADP (R01547, EC 2.7.4.3). Catalysed by adenylate kinase: adk.
* dAMP <=> Deoxyadenosine. dAMP + H2O <=> Deoxyadenosine + Orthophosphate (R02088, EC 3.1.3.5). Catalysed by 5'-nucleotidase: yhcR, yunD; 2',3'-cyclic-nucleotide 2'-phosphodiesterase / 3'-nucleotidase / 5'-nucleotidase: yfkN.
* Deoxyadenosine <=> Adenine. Deoxyadenosine + Orthophosphate <=> Adenine + 2-Deoxy-D-ribose 1-phosphate (R02557, EC 2.4.2.1). Catalysed by purine-nucleoside phosphorylase: punA; purine-nucleoside phosphorylase: deoD.
* dAMP <=> Deoxyadenosine. ATP + Deoxyadenosine <=> ADP + dAMP (R02089, EC 2.7.1.76). Catalysed by deoxyadenosine/deoxycytidine kinase: dck (BACAU_0015).
* Methanesulfonic acid <=> Sulfite. Methanesulfonic acid + Reduced FMN + Oxygen <=> FMN + Sulfite + H2O + Formaldehyde (R10206, EC 1.14.14.34, 1.14.14.5). Catalysed by alkanesulfonate monooxygenase: ssuD (BACAU_0874).
* L-Methionine <=> L-Methionine S-oxide. L-Methionine + Thioredoxin disulfide + H2O <=> L-Methionine S-oxide + Thioredoxin (R02025, EC 1.8.4.14). Catalysed by L-methionine (R)-S-oxide reductase: ytsP (BACAU_2675).
* Cob(I)yrinate a,c diamide <=> Adenosyl cobyrinate a,c diamide. Cob(I)yrinate a,c diamide + ATP <=> Adenosyl cobyrinate a,c diamide + Triphosphate (R05220, EC 2.5.1.17). Catalysed by cob(I)alamin adenosyltransferase: yvqK.
* 1-(5'-Phosphoribosyl)-5-amino-4-imidazolecarboxamide <=> 5-Amino-4-imidazolecarboxyamide. 1-(5'-Phosphoribosyl)-5-amino-4-imidazolecarboxamide + Diphosphate <=> 5-Amino-4-imidazolecarboxyamide + 5-Phospho-alpha-D-ribose 1-diphosphate (R04378, EC 2.4.2.7). Catalysed by adenine phosphoribosyltransferase: apt.
* Hypoxanthine <=> Adenine. Adenine + H2O <=> Hypoxanthine + Ammonia (R01244, EC 3.5.4.2). Catalysed by adenine deaminase: yerA (BACAU_0667), adeC (BACAU_1400).
* Hypoxanthine <=> Deoxyinosine. Deoxyinosine + Orthophosphate <=> Hypoxanthine + 2-Deoxy-D-ribose 1-phosphate (R02748, EC 2.4.2.1). Catalysed by purine-nucleoside phosphorylase: punA; purine-nucleoside phosphorylase: deoD.
* IMP <=> Hypoxanthine. IMP + Diphosphate <=> Hypoxanthine + 5-Phospho-alpha-D-ribose 1-diphosphate (R01132, EC 2.4.2.8). Catalysed by hypoxanthine phosphoribosyltransferase: hprT.
* IMP <=> GMP. IMP + Ammonia + NADP+ <=> GMP + NADPH + H+ (R01134, EC 1.7.1.7). Catalysed by GMP reductase: guaC (BACAU_2946).
* Dimethylallyl diphosphate <=> tRNA containing 6-isopentenyladenosine. Dimethylallyl diphosphate + tRNA adenine <=> Diphosphate + tRNA containing 6-isopentenyladenosine (R01122, EC 2.5.1.75). Catalysed by tRNA dimethylallyltransferase: miaA (BACAU_1687).
* 3-Methyl-2-oxobutanoic acid <=> L-Valine. L-Valine + H2O + NAD+ <=> 3-Methyl-2-oxobutanoic acid + Ammonia + NADH + H+ (R01434, EC 1.4.1.9). Catalysed by leucine dehydrogenase: bcd (BACAU_2249).
* 3-Methyl-2-oxobutanoic acid <=> [Dihydrolipoyllysine-residue (2-methylpropanoyl)transferase] S-(2-methylpropanoyl)dihydrolipoyllysine. 3-Methyl-2-oxobutanoic acid + Enzyme N6-(lipoyl)lysine <=> [Dihydrolipoyllysine-residue (2-methylpropanoyl)transferase] S-(2-methylpropanoyl)dihydrolipoyllysine + CO2 (R01701, EC 1.2.4.4). Catalysed by 2-oxoisovalerate dehydrogenase E1 component subunit alpha: bkdAA; 2-oxoisovalerate dehydrogenase E1 component subunit beta: bkdAB.
* 2-Oxobutanoate <=> 2-(alpha-Hydroxypropyl)thiamine diphosphate. 2-Oxobutanoate + Thiamin diphosphate <=> 2-(alpha-Hydroxypropyl)thiamine diphosphate + CO2 (R10996, EC 1.2.4.4). Catalysed by 2-oxoisovalerate dehydrogenase E1 component subunit alpha: bkdAA; 2-oxoisovalerate dehydrogenase E1 component subunit beta: bkdAB.
* 2-(alpha-Hydroxypropyl)thiamine diphosphate <=> Enzyme N6-(S-propyldihydrolipoyl)lysine. 2-(alpha-Hydroxypropyl)thiamine diphosphate + Enzyme N6-(lipoyl)lysine <=> Enzyme N6-(S-propyldihydrolipoyl)lysine + Thiamin diphosphate (R10997, EC 1.2.4.4). Catalysed by 2-oxoisovalerate dehydrogenase E1 component subunit alpha: bkdAA; 2-oxoisovalerate dehydrogenase E1 component subunit beta: bkdAB.
* (S)-3-Methyl-2-oxopentanoic acid <=> L-Isoleucine. L-Isoleucine + NAD+ + H2O <=> (S)-3-Methyl-2-oxopentanoic acid + Ammonia + NADH + H+ (R02196, EC 1.4.1.9). Catalysed by leucine dehydrogenase: bcd.
* (S)-3-Methyl-2-oxopentanoic acid <=> [Dihydrolipoyllysine-residue (2-methylpropanoyl)transferase] S-(2-methylbutanoyl)dihydrolipoyllysine. (S)-3-Methyl-2-oxopentanoic acid + Enzyme N6-(lipoyl)lysine <=> [Dihydrolipoyllysine-residue (2-methylpropanoyl)transferase] S-(2-methylbutanoyl)dihydrolipoyllysine + CO2 (R04225, EC 1.2.4.4). Catalysed by 2-oxoisovalerate dehydrogenase E1 component subunit alpha: bkdAA; 2-oxoisovalerate dehydrogenase E1 component subunit beta: bkdAB.
* (S)-2-Methylbutanoyl-CoA <=> [Dihydrolipoyllysine-residue (2-methylpropanoyl)transferase] S-(2-methylbutanoyl)dihydrolipoyllysine. (S)-2-Methylbutanoyl-CoA + Enzyme N6-(dihydrolipoyl)lysine <=> CoA + [Dihydrolipoyllysine-residue (2-methylpropanoyl)transferase] S-(2-methylbutanoyl)dihydrolipoyllysine (R03174, EC 2.3.1.168). Catalysed by 2-oxoisovalerate dehydrogenase E2 component (dihydrolipoyl transacylase): bkdB.
* alpha-D-Glucose <=> D-Fructose (R00878, EC 5.3.1.5). Catalysed by xylose isomerase: xylA (BACAU_1705).
* D-Fructose <=> D-Fructose 6-phosphate. ATP + D-Fructose <=> ADP + D-Fructose 6-phosphate (R00760, EC 2.7.1.4). Catalysed by fructokinase: scrK (BACAU_0627), gmuE (BACAU_3613).
* D-Fructose 1-phosphate <=> Glycerone phosphate. D-Fructose 1-phosphate <=> Glycerone phosphate + D-Glyceraldehyde (R02568, EC 4.1.2.13). Catalysed by fructose-bisphosphate aldolase, class II: fbaA.
* D-Fructose 1-phosphate <=> D-Fructose 1,6-bisphosphate. ATP + D-Fructose 1-phosphate <=> ADP + D-Fructose 1,6-bisphosphate (R13203, EC 2.7.1.56). Catalysed by 1-phosphofructokinase: fruK (BACAU_1387).
* D-Mannose <=> D-Mannose 6-phosphate. Protein N(pi)-phospho-L-histidine + D-Mannose <=> Protein histidine + D-Mannose 6-phosphate (R02630, EC 2.7.1.191). Catalysed by mannose PTS system EIIBCA component: manP (BACAU_2432).
* D-Fructose <=> D-Fructose 1-phosphate. Protein N(pi)-phospho-L-histidine + D-Fructose <=> Protein histidine + D-Fructose 1-phosphate (R03232, EC 2.7.1.202). Catalysed by fructose PTS system EIIBC or EIIC component: fruA (BACAU_1388).
* alpha-D-Glucose <=> beta-D-Glucose (R01602, EC 5.1.3.3). Catalysed by aldose 1-epimerase: yoxA.
* beta-D-Glucose <=> beta-D-Glucose 6-phosphate. ATP + beta-D-Glucose <=> ADP + beta-D-Glucose 6-phosphate (R01600, EC 2.7.1.2). Catalysed by glucokinase: glcK.
* alpha-D-Glucose <=> Dextrin. Dextrin + H2O <=> D-Glucose + Dextrin (R01791, EC 3.2.1.10). Catalysed by oligo-1,6-glucosidase: malL1 (BACAU_0251).
* alpha-D-Glucose 6-phosphate <=> alpha-D-Glucose. Protein N(pi)-phospho-L-histidine + D-Glucose <=> Protein histidine + alpha-D-Glucose 6-phosphate (R02738, EC 2.7.1.199). Catalysed by sugar PTS system EIIA component: ypqE (BACAU_2046); glucose PTS system EIICBA or EIICB component: ptsG (BACAU_1340).
* CTP <=> CMP. CTP + H2O <=> CMP + Diphosphate (R00515, EC 3.6.1.-). Catalysed by nucleoside triphosphate pyrophosphatase: maf (BACAU_2527).
* CMP <=> Cytidine. CMP + H2O <=> Cytidine + Orthophosphate (R00511, EC 3.1.3.5). Catalysed by 5'-nucleotidase: yhcR, yunD; 2',3'-cyclic-nucleotide 2'-phosphodiesterase / 3'-nucleotidase / 5'-nucleotidase: yfkN.
* Cytidine <=> Uridine. Cytidine + H2O <=> Uridine + Ammonia (R01878, EC 3.5.4.5). Catalysed by cytidine deaminase: cdd (BACAU_2372).
* Cytidine <=> Cytosine. Cytidine + Orthophosphate <=> Cytosine + alpha-D-Ribose 1-phosphate (R02296, EC 2.4.2.2). Catalysed by pyrimidine-nucleoside phosphorylase: pdp.
* CMP <=> Cytidine. ATP + Cytidine <=> ADP + CMP (R00513, EC 2.7.1.48). Catalysed by uridine kinase: udk (BACAU_2457).
* CMP <=> Cytidine. UTP + Cytidine <=> UDP + CMP (R00516). Catalysed by uridine kinase: udk.
* CMP <=> Cytidine. GTP + Cytidine <=> GDP + CMP (R00517, EC 2.7.1.48). Catalysed by uridine kinase: udk.
* CMP <=> Cytidine. dATP + Cytidine <=> dADP + CMP (R01548). Catalysed by uridine kinase: udk.
* CMP <=> Cytidine. dGTP + Cytidine <=> dGDP + CMP (R02091). Catalysed by uridine kinase: udk.
* CMP <=> Cytidine. dCTP + Cytidine <=> dCDP + CMP (R02371). Catalysed by uridine kinase: udk.
* CMP <=> Cytidine. dUTP + Cytidine <=> dUDP + CMP (R02372). Catalysed by uridine kinase: udk.
* CDP <=> CMP. ATP + CMP <=> ADP + CDP (R00512, EC 2.7.4.25). Catalysed by CMP/dCMP kinase: cmk (BACAU_2113).
* dUDP <=> dUMP. ATP + dUMP <=> ADP + dUDP (R02098, EC 2.7.4.9). Catalysed by dTMP kinase: tmk.
* dUMP <=> dCMP. dCMP + H2O <=> dUMP + Ammonia (R01663, EC 3.5.4.12). Catalysed by dCMP deaminase: comEB (BACAU_2401).
* L-Lysine <=> (3S)-3,6-Diaminohexanoate (R00461, EC 5.4.3.2). Catalysed by lysine 2,3-aminomutase: kamA (BACAU_1953).
* D-Lysine <=> 6-Amino-2-oxohexanoate. D-Lysine + 2-Oxo acid <=> 6-Amino-2-oxohexanoate + D-Amino acid (R02851, EC 2.6.1.21). Catalysed by D-alanine transaminase: dat.
* L-Serine <=> D-Serine (R00589, EC 5.1.1.10). Catalysed by amino-acid racemase: racX.
* D-Serine <=> Pyruvate. D-Serine <=> Pyruvate + Ammonia (R00221, EC 4.3.1.18). Catalysed by D-serine dehydratase: dsdA (BACAU_2201).
* L-Serine <=> Dehydroalanine. L-Serine <=> Dehydroalanine + H2O (R00590, EC 4.3.1.17). Catalysed by L-serine dehydratase: sdAB, sdaAA.
* L-Serine <=> 5,10-Methylenetetrahydromethanopterin. L-Serine + 5,6,7,8-Tetrahydromethanopterin <=> 5,10-Methylenetetrahydromethanopterin + Glycine + H2O (R09099, EC 2.1.2.1). Catalysed by glycine hydroxymethyltransferase: glyA.
* Chitosan <=> D-Glucosaminide. Chitosan + H2O <=> D-Glucosaminide + Chitosan (R02833, EC 3.2.1.132). Catalysed by chitosanase: csn (BACAU_3000).
* Chitobiose <=> N-Acetyl-D-glucosamine. Chitobiose + H2O <=> 2 N-Acetyl-D-glucosamine (R00022, EC 3.2.1.52). Catalysed by beta-N-acetylhexosaminidase: ybbD (BACAU_0171).
* Uroporphyrinogen I <=> Coproporphyrinogen I. Uroporphyrinogen I <=> Coproporphyrinogen I + 4 CO2 (R04972, EC 4.1.1.37). Catalysed by uroporphyrinogen decarboxylase: hemE.
* Heme <=> Heme O. Heme + H2O + trans,trans-Farnesyl diphosphate <=> Heme O + Diphosphate (R07411, EC 2.5.1.141). Catalysed by heme o synthase: ctaB1 (BACAU_0819), ctaB3 (BACAU_1445).
* Heme O <=> Heme A. Heme O + H2O + 2 Acceptor <=> Heme A + 2 Reduced acceptor (R07412, EC 1.17.99.9). Catalysed by heme a synthase: ctaA (BACAU_1444).
* Hydroxyproline <=> L-1-Pyrroline-3-hydroxy-5-carboxylate. Hydroxyproline + NAD+ <=> L-1-Pyrroline-3-hydroxy-5-carboxylate + NADH + H+ (R03291, EC 1.5.1.2). Catalysed by pyrroline-5-carboxylate reductase: proH, proI.
* Hydroxyproline <=> L-1-Pyrroline-3-hydroxy-5-carboxylate. Hydroxyproline + NADP+ <=> L-1-Pyrroline-3-hydroxy-5-carboxylate + NADPH + H+ (R03293, EC 1.5.1.2). Catalysed by pyrroline-5-carboxylate reductase: proH, proI.
* alpha-D-Ribose 1-phosphate <=> D-Ribose 5-phosphate (R01057, EC 5.4.2.2, 5.4.2.7). Catalysed by phosphoglucomutase: manB; phosphopentomutase: deoB (BACAU_2171).
* UMP <=> UTP. UTP + H2O <=> UMP + Diphosphate (R00662, EC 3.6.1.-). Catalysed by nucleoside triphosphate pyrophosphatase: maf.
* UMP <=> Uridine. UMP + H2O <=> Uridine + Orthophosphate (R00963, EC 3.1.3.5). Catalysed by 5'-nucleotidase: yhcR, yunD; 2',3'-cyclic-nucleotide 2'-phosphodiesterase / 3'-nucleotidase / 5'-nucleotidase: yfkN.
* UMP <=> Uracil. UMP + Diphosphate <=> Uracil + 5-Phospho-alpha-D-ribose 1-diphosphate (R00966, EC 2.4.2.9). Catalysed by uracil phosphoribosyltransferase: upp (BACAU_3439); pyrimidine operon attenuation protein / uracil phosphoribosyltransferase: pyrR (BACAU_1501).
* UMP <=> Uridine. UTP + Uridine <=> UDP + UMP (R00967). Catalysed by uridine kinase: udk.
* UMP <=> Uridine. GTP + Uridine <=> GDP + UMP (R00968, EC 2.7.1.48). Catalysed by uridine kinase: udk.
* UMP <=> Uridine. ITP + Uridine <=> IDP + UMP (R00970). Catalysed by uridine kinase: udk.
* UMP <=> Uridine. dGTP + Uridine <=> dGDP + UMP (R01880). Catalysed by uridine kinase: udk.
* UMP <=> Uridine. dTTP + Uridine <=> dTDP + UMP (R02097). Catalysed by uridine kinase: udk.
* UMP <=> Uridine. dCTP + Uridine <=> dCDP + UMP (R02327). Catalysed by uridine kinase: udk.
* UMP <=> Uridine. dUTP + Uridine <=> dUDP + UMP (R02332). Catalysed by uridine kinase: udk.
* Thiamin diphosphate <=> Thiamin monophosphate. Thiamin diphosphate + H2O <=> Thiamin monophosphate + Orthophosphate (R00615, EC 3.6.1.-). Catalysed by ribosome biogenesis GTPase / thiamine phosphate phosphatase: yloQ.
* Thiamin diphosphate <=> Thiamin triphosphate. Thiamin diphosphate + ADP <=> Thiamin triphosphate + AMP (R11319, EC 2.7.4.3). Catalysed by adenylate kinase: adk.
* Inositol 1-phosphate <=> myo-Inositol. Inositol 1-phosphate + H2O <=> myo-Inositol + Orthophosphate (R01185, EC 3.1.3.25). Catalysed by myo-inositol-1(or 4)-monophosphatase: yktc1, suhB1.
* myo-Inositol <=> 2,4,6/3,5-Pentahydroxycyclohexanone. myo-Inositol + NAD+ <=> 2,4,6/3,5-Pentahydroxycyclohexanone + NADH + H+ (R01183, EC 1.1.1.18). Catalysed by myo-inositol 2-dehydrogenase / D-chiro-inositol 1-dehydrogenase: iolG (BACAU_3686).
* 2,4,6/3,5-Pentahydroxycyclohexanone <=> 3D-3,5/4-Trihydroxycyclohexane-1,2-dione. 2,4,6/3,5-Pentahydroxycyclohexanone <=> 3D-3,5/4-Trihydroxycyclohexane-1,2-dione + H2O (R02782, EC 4.2.1.44). Catalysed by inosose dehydratase: iolE (BACAU_3688).
